One subsystem of EMBL GEMs Acetivibrio cellulolyticus CD2, a genome-scale metabolic model of Acetivibrio cellulolyticus CD2: 6 reactions and 4 genes.
The model file names no subsystems; reactions are grouped by the subsystem or pathway that their identifiers have in BiGG, VMH, KEGG or MetaCyc, so a group may be only a fragment of its pathway.

1. Alpha-glucuronidase, de-branching xylan
   H2O + Xylan (4 backbone units, 1 glcur side chain) <=> D-Glucuronate + Xylotetraose  (cytosol)

2. Exo-xylosidase
   3 H2O + Xylotetraose <=> 4 D-Xylose  (cytosol)
   Genes: WP_010245101.1 or WP_010248325.1

3. Exo-xylosidase
   2 H2O + Xylotriose <=> 3 D-Xylose  (cytosol)
   Genes: WP_010245101.1 or WP_010248325.1

4. Exo-xylosidase
   H2O + Xylobiose <=> 2 D-Xylose  (cytosol)
   Genes: WP_010245101.1 or WP_010248325.1

5. Xylanase (endo-acting) (extracellular)
   H2O + Xylan (12 backbone units, 3 glcur side chain) => Xylan (4 backbone units, 1 glcur side chain) + Xylan (8 backbone units, 2 glcur side chain)  (extracellular space)
   Genes: WP_010243117.1 or WP_083878821.1

6. Xylanase (endo-acting) (extracellular)
   H2O + Xylan (8 backbone units, 2 glcur side chain) => 2 Xylan (4 backbone units, 1 glcur side chain)  (extracellular space)
   Genes: WP_010243117.1 or WP_083878821.1

Genes: WP_010243117.1, WP_083878821.1, WP_010245101.1, WP_010248325.1

Subsystem: Xylan Metabolism